One subsystem of AGORA2 Escherichia coli 2 3916, a genome-scale metabolic model of Escherichia coli 2 3916, version 2.01: 132 reactions and 13 genes.

reaction | equation | compartment | EC | gene rule | PMID
2-methylpropionyl-ACPmalonyl-[acyl-carrier-protein] C-acyltransferase (decarboxylating) | 2-methylpropionyl-ACP,isobutyryl-ACP + H+ + Malonyl-[acyl-carrier protein] → 4-methyl-3-oxo-pentanoyl-ACP + acyl carrier protein + CO2 | cytosol | 2.3.1.41 | EC23916_RS01080 and EC23916_RS01100 | -
4-methyl-3-oxo-pentanoyl-ACPNADP+ oxidoreductase | 4-methyl-3-oxo-pentanoyl-ACP + H+ + NADPH ⇌ 4-methyl-3-hydroxy-pentanoyl-ACP + NADP+ | cytosol | 1.1.1.100 | EC23916_RS01090 or EC23916_RS09830 | -
3-methylbutanoyl-ACPmalonyl-[acyl-carrier-protein] C-acyltransferase (decarboxylating) | 3-methylbutanoyl-ACP,isovaleryl-ACP + H+ + Malonyl-[acyl-carrier protein] → 5-methyl-3-oxo-hexanoyl-ACP + acyl carrier protein + CO2 | cytosol | 2.3.1.41 | EC23916_RS01100 and EC23916_RS01080 | -
5-methyl-3-oxo-hexanoyl-ACPNADP+ oxidoreductase | 5-methyl-3-oxo-hexanoyl-ACP + H+ + NADPH ⇌ 5-methyl-3-hydroxy-hexanoyl-ACP + NADP+ | cytosol | 1.1.1.100 | EC23916_RS01090 or EC23916_RS09830 | -
5-methyl-3-hydroxy-hexanoyl-ACP hydro-lyase | 5-methyl-3-hydroxy-hexanoyl-ACP → 5-methyl-trans-hex-2-enoyl-ACP + H2O | cytosol | 4.2.1.59 | - | -
5-methyl-trans-hex-2-enoyl-ACPNAD+ oxidoreductase (A-specific) | 5-methyl-trans-hex-2-enoyl-ACP + H+ + NADH → 5-methyl-hexanoyl-ACP + NAD+ | cytosol | 1.3.1.9 | EC23916_RS18765 | -
5-methyl-hexanoyl-ACPmalonyl-[acyl-carrier-protein] C-acyltransferase (decarboxylating) | 5-methyl-hexanoyl-ACP + H+ + Malonyl-[acyl-carrier protein] → 7-methyl-3-oxo-octanoyl-ACP + acyl carrier protein + CO2 | cytosol | 2.3.1.41 | EC23916_RS01080 and EC23916_RS01100 | -
7-methyl-3-oxo-octanoyl-ACPNADP+ oxidoreductase | 7-methyl-3-oxo-octanoyl-ACP + H+ + NADPH ⇌ 7-methyl-3-hydroxy-octanoyl-ACP + NADP+ | cytosol | 1.1.1.100 | EC23916_RS01090 or EC23916_RS09830 | -
7-methyl-3-hydroxy-octanoyl-ACP hydro-lyase | 7-methyl-3-hydroxy-octanoyl-ACP → 7-methyl-trans-oct-2-enoyl-ACP + H2O | cytosol | 4.2.1.59 | - | -
7-methyl-trans-oct-2-enoyl-ACPNAD+ oxidoreductase (A-specific) | 7-methyl-trans-oct-2-enoyl-ACP + H+ + NADH → 7-methyl-octanoyl-ACP + NAD+ | cytosol | 1.3.1.9 | EC23916_RS18765 | -
7-methyl-octanoyl-ACPmalonyl-[acyl-carrier-protein] C-acyltransferase (decarboxylating) | 7-methyl-octanoyl-ACP + H+ + Malonyl-[acyl-carrier protein] → 9-methyl-3-oxo-decanoyl-ACP + acyl carrier protein + CO2 | cytosol | 2.3.1.41 | EC23916_RS01100 and EC23916_RS01080 | -
9-methyl-3-oxo-decanoyl-ACPNADP+ oxidoreductase | 9-methyl-3-oxo-decanoyl-ACP + H+ + NADPH ⇌ 9-methyl-3-hydroxy-decanoyl-ACP + NADP+ | cytosol | 1.1.1.100 | EC23916_RS09830 or EC23916_RS01090 | -
9-methyl-3-hydroxy-decanoyl-ACP hydro-lyase | 9-methyl-3-hydroxy-decanoyl-ACP → 9-methyl-trans-dec-2-enoyl-ACP + H2O | cytosol | 4.2.1.59 | - | -
9-methyl-trans-dec-2-enoyl-ACPNAD+ oxidoreductase (A-specific) | 9-methyl-trans-dec-2-enoyl-ACP + H+ + NADH → 9-methyl-decanoyl-ACP + NAD+ | cytosol | 1.3.1.9 | EC23916_RS18765 | -
9-methyl-decanoyl-ACPmalonyl-[acyl-carrier-protein] C-acyltransferase (decarboxylating) | 9-methyl-decanoyl-ACP + H+ + Malonyl-[acyl-carrier protein] → 11-methyl-3-oxo-dodecanoyl-ACP + acyl carrier protein + CO2 | cytosol | 2.3.1.41 | EC23916_RS01100 and EC23916_RS01080 | -
11-methyl-3-oxo-dodecanoyl-ACPNADP+ oxidoreductase | 11-methyl-3-oxo-dodecanoyl-ACP + H+ + NADPH ⇌ 11-methyl-3-hydroxy-dodecanoyl-ACP + NADP+ | cytosol | 1.1.1.100 | EC23916_RS09830 or EC23916_RS01090 | -
11-methyl-3-hydroxy-dodecanoyl-ACP hydro-lyase | 11-methyl-3-hydroxy-dodecanoyl-ACP → 11-methyl-trans-dodec-2-enoyl-ACP + H2O | cytosol | 4.2.1.59 | - | -
11-methyl-trans-dodec-2-enoyl-ACPNAD+ oxidoreductase (A-specific) | 11-methyl-trans-dodec-2-enoyl-ACP + H+ + NADH → 11-methyl-dodecanoyl-ACP + NAD+ | cytosol | 1.3.1.9 | EC23916_RS18765 | -
11-methyl-dodecanoyl-ACPmalonyl-[acyl-carrier-protein] C-acyltransferase (decarboxylating) | 11-methyl-dodecanoyl-ACP + H+ + Malonyl-[acyl-carrier protein] → 13-methyl-3-oxo-tetra-decanoyl-ACP + acyl carrier protein + CO2 | cytosol | 2.3.1.41 | EC23916_RS01100 and EC23916_RS01080 | -
13-methyl-3-oxo-tetra-decanoyl-ACPNADP+ oxidoreductase | 13-methyl-3-oxo-tetra-decanoyl-ACP + H+ + NADPH ⇌ 13-methyl-3-hydroxy-tetra-decanoyl-ACP + NADP+ | cytosol | 1.1.1.100 | EC23916_RS01090 or EC23916_RS09830 | -
13-methyl-3-hydroxy-tetra-decanoyl-ACP hydro-lyase | 13-methyl-3-hydroxy-tetra-decanoyl-ACP → 13-methyl-trans-tetra-dec-2-enoyl-ACP + H2O | cytosol | 4.2.1.59 | - | -
13-methyl-trans-tetra-dec-2-enoyl-ACPNAD+ oxidoreductase (A-specific) | 13-methyl-trans-tetra-dec-2-enoyl-ACP + H+ + NADH → 13-methyl-tetra-decanoyl-ACP + NAD+ | cytosol | 1.3.1.9 | EC23916_RS18765 | -
13-methyl-tetra-decanoyl-ACPmalonyl-[acyl-carrier-protein] C-acyltransferase (decarboxylating) | 13-methyl-tetra-decanoyl-ACP + H+ + Malonyl-[acyl-carrier protein] → 15-methyl-3-oxo-hexa-decanoyl-ACP + acyl carrier protein + CO2 | cytosol | 2.3.1.41 | EC23916_RS01100 and EC23916_RS01080 | -
15-methyl-3-oxo-hexa-decanoyl-ACPNADP+ oxidoreductase | 15-methyl-3-oxo-hexa-decanoyl-ACP + H+ + NADPH ⇌ 15-methyl-3-hydroxy-hexa-decanoyl-ACP + NADP+ | cytosol | 1.1.1.100 | EC23916_RS09830 or EC23916_RS01090 | -
15-methyl-3-hydroxy-hexa-decanoyl-ACP hydro-lyase | 15-methyl-3-hydroxy-hexa-decanoyl-ACP → 15-methyl-trans-hexa-dec-2-enoyl-ACP + H2O | cytosol | 4.2.1.59 | - | -
15-methyl-trans-hexa-dec-2-enoyl-ACPNAD+ oxidoreductase (A-specific) | 15-methyl-trans-hexa-dec-2-enoyl-ACP + H+ + NADH → 15-methyl-hexa-decanoyl-ACP + NAD+ | cytosol | 1.3.1.9 | EC23916_RS18765 | -
4-methyl-3-oxo-hexanoyl-ACPmalonyl-[acyl-carrier-protein] C-acyltransferase (decarboxylating) | 2-methylbutanoyl-ACP,2-methylbutyryl-ACP + H+ + Malonyl-[acyl-carrier protein] → 4-methyl-3-oxo-hexanoyl-ACP + acyl carrier protein + CO2 | cytosol | 2.3.1.41 | EC23916_RS01100 and EC23916_RS01080 | -
4-methyl-3-oxo-hexanoyl-ACPNADP+ oxidoreductase | 4-methyl-3-oxo-hexanoyl-ACP + H+ + NADPH ⇌ 4-methyl-3-hydroxy-hexanoyl-ACP + NADP+ | cytosol | 1.1.1.100 | EC23916_RS09830 or EC23916_RS01090 | -
4-methyl-3-hydroxy-hexanoyl-ACP hydro-lyase | 4-methyl-3-hydroxy-hexanoyl-ACP → 4-methyl-trans-hex-2-enoyl-ACP + H2O | cytosol | 4.2.1.59 | - | -
4-methyl-trans-hex-2-enoyl-ACPNAD+ oxidoreductase (A-specific) | 4-methyl-trans-hex-2-enoyl-ACP + H+ + NADH → 4-methyl-hexanoyl-ACP + NAD+ | cytosol | 1.3.1.9 | EC23916_RS18765 | -
4-methyl-hexanoyl-ACPmalonyl-[acyl-carrier-protein] C-acyltransferase (decarboxylating) | 4-methyl-hexanoyl-ACP + H+ + Malonyl-[acyl-carrier protein] → 6-methyl-3-oxo-octanoyl-ACP + acyl carrier protein + CO2 | cytosol | 2.3.1.41 | EC23916_RS01080 and EC23916_RS01100 | -
6-methyl-3-oxo-octanoyl-ACPNADP+ oxidoreductase | 6-methyl-3-oxo-octanoyl-ACP + H+ + NADPH ⇌ 6-methyl-3-hydroxy-octanoyl-ACP + NADP+ | cytosol | 1.1.1.100 | EC23916_RS09830 or EC23916_RS01090 | -
6-methyl-3-hydroxy-octanoyl-ACP hydro-lyase | 6-methyl-3-hydroxy-octanoyl-ACP → 6-methyl-trans-oct-2-enoyl-ACP + H2O | cytosol | 4.2.1.59 | - | -
6-methyl-trans-oct-2-enoyl-ACPNAD+ oxidoreductase (A-specific) | 6-methyl-trans-oct-2-enoyl-ACP + H+ + NADH → 6-methyl-octanoyl-ACP + NAD+ | cytosol | 1.3.1.9 | EC23916_RS18765 | -
6-methyl-octanoyl-ACPmalonyl-[acyl-carrier-protein] C-acyltransferase (decarboxylating) | 6-methyl-octanoyl-ACP + H+ + Malonyl-[acyl-carrier protein] → 8-methyl-3-oxo-decanoyl-ACP + acyl carrier protein + CO2 | cytosol | 2.3.1.41 | EC23916_RS01080 and EC23916_RS01100 | -
8-methyl-3-oxo-decanoyl-ACPNADP+ oxidoreductase | 8-methyl-3-oxo-decanoyl-ACP + H+ + NADPH ⇌ 8-methyl-3-hydroxy-decanoyl-ACP + NADP+ | cytosol | 1.1.1.100 | EC23916_RS01090 or EC23916_RS09830 | -
8-methyl-3-hydroxy-decanoyl-ACP hydro-lyase | 8-methyl-3-hydroxy-decanoyl-ACP → 8-methyl-trans-dec-2-enoyl-ACP + H2O | cytosol | 4.2.1.59 | - | -
8-methyl-trans-dec-2-enoyl-ACPNAD+ oxidoreductase (A-specific) | 8-methyl-trans-dec-2-enoyl-ACP + H+ + NADH → 8-methyl-decanoyl-ACP + NAD+ | cytosol | 1.3.1.9 | EC23916_RS18765 | -
8-methyl-decanoyl-ACPmalonyl-[acyl-carrier-protein] C-acyltransferase (decarboxylating) | 8-methyl-decanoyl-ACP + H+ + Malonyl-[acyl-carrier protein] → 10-methyl-3-oxo-dodecanoyl-ACP + acyl carrier protein + CO2 | cytosol | 2.3.1.41 | EC23916_RS01080 and EC23916_RS01100 | -
10-methyl-3-oxo-dodecanoyl-ACPNADP+ oxidoreductase | 10-methyl-3-oxo-dodecanoyl-ACP + H+ + NADPH ⇌ 10-methyl-3-hydroxy-dodecanoyl-ACP + NADP+ | cytosol | 1.1.1.100 | EC23916_RS09830 or EC23916_RS01090 | -
10-methyl-3-hydroxy-dodecanoyl-ACP hydro-lyase | 10-methyl-3-hydroxy-dodecanoyl-ACP → 10-methyl-trans-dodec-2-enoyl-ACP + H2O | cytosol | 4.2.1.59 | - | -
10-methyl-trans-dodec-2-enoyl-ACPNAD+ oxidoreductase (A-specific) | 10-methyl-trans-dodec-2-enoyl-ACP + H+ + NADH → 10-methyl-dodecanoyl-ACP + NAD+ | cytosol | 1.3.1.9 | EC23916_RS18765 | -
10-methyl-dodecanoyl-ACPmalonyl-[acyl-carrier-protein] C-acyltransferase (decarboxylating) | 10-methyl-dodecanoyl-ACP + H+ + Malonyl-[acyl-carrier protein] → 12-methyl-3-oxo-tetra-decanoyl-ACP + acyl carrier protein + CO2 | cytosol | 2.3.1.41 | EC23916_RS01100 and EC23916_RS01080 | -
12-methyl-3-oxo-tetra-decanoyl-ACPNADP+ oxidoreductase | 12-methyl-3-oxo-tetra-decanoyl-ACP + H+ + NADPH ⇌ 12-methyl-3-hydroxy-tetra-decanoyl-ACP + NADP+ | cytosol | 1.1.1.100 | EC23916_RS01090 or EC23916_RS09830 | -
12-methyl-3-hydroxy-tetra-decanoyl-ACP hydro-lyase | 12-methyl-3-hydroxy-tetra-decanoyl-ACP → 12-methyl-trans-tetra-dec-2-enoyl-ACP + H2O | cytosol | 4.2.1.59 | - | -
12-methyl-trans-tetra-dec-2-enoyl-ACPNAD+ oxidoreductase (A-specific) | 12-methyl-trans-tetra-dec-2-enoyl-ACP + H+ + NADH → 12-methyl-tetra-decanoyl-ACP + NAD+ | cytosol | 1.3.1.9 | EC23916_RS18765 | -
12-methyl-tetra-decanoyl-ACPmalonyl-[acyl-carrier-protein] C-acyltransferase (decarboxylating) | 12-methyl-tetra-decanoyl-ACP + H+ + Malonyl-[acyl-carrier protein] → 14-methyl-3-oxo-hexa-decanoyl-ACP + acyl carrier protein + CO2 | cytosol | 2.3.1.41 | EC23916_RS01080 and EC23916_RS01100 | -
14-methyl-3-oxo-hexa-decanoyl-ACPNADP+ oxidoreductase | 14-methyl-3-oxo-hexa-decanoyl-ACP + H+ + NADPH ⇌ 14-methyl-3-hydroxy-hexa-decanoyl-ACP + NADP+ | cytosol | 1.1.1.100 | EC23916_RS09830 or EC23916_RS01090 | -
14-methyl-3-hydroxy-hexa-decanoyl-ACP hydro-lyase | 14-methyl-3-hydroxy-hexa-decanoyl-ACP → 14-methyl-trans-hexa-dec-2-enoyl-ACP + H2O | cytosol | 4.2.1.59 | - | -
14-methyl-trans-hexa-dec-2-enoyl-ACPNAD+ oxidoreductase (A-specific) | 14-methyl-trans-hexa-dec-2-enoyl-ACP + H+ + NADH → 14-methyl-hexa-decanoyl-ACP + NAD+ | cytosol | 1.3.1.9 | EC23916_RS18765 | -
10-methyl-trans-undec-2-enoyl-ACPNAD+ oxidoreductase (A-specific) | 10-methyl-trans-undec-2-enoyl-ACP + H+ + NADH → 10-methyl-undecanoyl-ACP + NAD+ | cytosol | 1.3.1.9 | EC23916_RS18765 | -
10-methyl-undecanoyl-ACPmalonyl-[acyl-carrier-protein] C-acyltransferase (decarboxylating) | 10-methyl-undecanoyl-ACP + H+ + Malonyl-[acyl-carrier protein] → 12-methyl-3-oxo-tridecanoyl-ACP + acyl carrier protein + CO2 | cytosol | 2.3.1.41 | EC23916_RS01080 and EC23916_RS01100 | -
12-methyl-3-oxo-tridecanoyl-ACPNADP+ oxidoreductase | 12-methyl-3-oxo-tridecanoyl-ACP + H+ + NADPH ⇌ 12-methyl-3-hydroxy-tridecanoyl-ACP + NADP+ | cytosol | 1.1.1.100 | EC23916_RS01090 or EC23916_RS09830 | -
12-methyl-trans-tridec-2-enoyl-ACPNAD+ oxidoreductase (A-specific) | 12-methyl-trans-tridec-2-enoyl-ACP + H+ + NADH → 12-methyl-tridecanoyl-ACP + NAD+ | cytosol | 1.3.1.9 | EC23916_RS18765 | -
12-methyl-tridecanoyl-ACPmalonyl-[acyl-carrier-protein] C-acyltransferase (decarboxylating) | 12-methyl-tridecanoyl-ACP + H+ + Malonyl-[acyl-carrier protein] → 14-methyl-3-oxo-pentadecanoyl-ACP + acyl carrier protein + CO2 | cytosol | 2.3.1.41 | EC23916_RS01080 and EC23916_RS01100 | -
14-methyl-3-oxo-pentadecanoyl-ACPNADP+ oxidoreductase | 14-methyl-3-oxo-pentadecanoyl-ACP + H+ + NADPH ⇌ 14-methyl-3-hydroxy-pentadecanoyl-ACP + NADP+ | cytosol | 1.1.1.100 | EC23916_RS09830 or EC23916_RS01090 | -
14-methyl-trans-pentadec-2-enoyl-ACPNAD+ oxidoreductase (A-specific) | 14-methyl-trans-pentadec-2-enoyl-ACP + H+ + NADH → 14-methyl-pentadecanoyl-ACP + NAD+ | cytosol | 1.3.1.9 | EC23916_RS18765 | -
4-methyl-trans-pent-2-enoyl-ACPNAD+ oxidoreductase (A-specific) | 4-methyl-trans-pent-2-enoyl-ACP + H+ + NADH → 4-methyl-pentanoyl-ACP + NAD+ | cytosol | 1.3.1.9 | EC23916_RS18765 | -
4-methyl-pentanoyl-ACPmalonyl-[acyl-carrier-protein] C-acyltransferase (decarboxylating) | 4-methyl-pentanoyl-ACP + H+ + Malonyl-[acyl-carrier protein] → 6-methyl-3-oxo-heptanoyl-ACP + acyl carrier protein + CO2 | cytosol | 2.3.1.41 | EC23916_RS01080 and EC23916_RS01100 | -
6-methyl-3-oxo-heptanoyl-ACPNADP+ oxidoreductase | 6-methyl-3-oxo-heptanoyl-ACP + H+ + NADPH ⇌ 6-methyl-3-hydroxy-heptanoyl-ACP + NADP+ | cytosol | 1.1.1.100 | EC23916_RS01090 or EC23916_RS09830 | -
6-methyl-trans-hept-2-enoyl-ACPNAD+ oxidoreductase (A-specific) | 6-methyl-trans-hept-2-enoyl-ACP + H+ + NADH → 6-methyl-heptanoyl-ACP + NAD+ | cytosol | 1.3.1.9 | EC23916_RS18765 | -
6-methyl-heptanoyl-ACPmalonyl-[acyl-carrier-protein] C-acyltransferase (decarboxylating) | 6-methyl-heptanoyl-ACP + H+ + Malonyl-[acyl-carrier protein] → 8-methyl-3-oxo-nonanoyl-ACP + acyl carrier protein + CO2 | cytosol | 2.3.1.41 | EC23916_RS01100 and EC23916_RS01080 | -
8-methyl-3-oxo-nonanoyl-ACPNADP+ oxidoreductase | 8-methyl-3-oxo-nonanoyl-ACP + H+ + NADPH ⇌ 8-methyl-3-hydroxy-nonanoyl-ACP + NADP+ | cytosol | 1.1.1.100 | EC23916_RS09830 or EC23916_RS01090 | -
8-methyl-trans-non-2-enoyl-ACPNAD+ oxidoreductase (A-specific) | 8-methyl-trans-non-2-enoyl-ACP + H+ + NADH → 8-methyl-nonanoyl-ACP + NAD+ | cytosol | 1.3.1.9 | EC23916_RS18765 | -
8-methyl-nonanoyl-ACPmalonyl-[acyl-carrier-protein] C-acyltransferase (decarboxylating) | 8-methyl-nonanoyl-ACP + H+ + Malonyl-[acyl-carrier protein] → 10-methyl-3-oxo-undecanoyl-ACP + acyl carrier protein + CO2 | cytosol | 2.3.1.41 | EC23916_RS01080 and EC23916_RS01100 | -
10-methyl-3-oxo-undecanoyl-ACPNADP+ oxidoreductase | 10-methyl-3-oxo-undecanoyl-ACP + H+ + NADPH ⇌ 10-methyl-3-hydroxy-undecanoyl-ACP + NADP+ | cytosol | 1.1.1.100 | EC23916_RS09830 or EC23916_RS01090 | -
3-hydroxyacyl-CoA dehydratase (3-hydroxyisobutyryl-CoA) | 2-Methylprop-2-enoyl-CoA + H2O → (S)-3-Hydroxyisobutyryl-CoA | cytosol | 4.2.1.17 | EC23916_RS23910 or EC23916_RS29450 | -
3-hydroxyacyl-CoA ((R)-3-hydroxybutanoyl-CoA) | (R)-3-hydroxybutanoyl-CoA(4-) ⇌ crotonoyl-CoA(4-) + H2O | cytosol | 4.2.1.55 | EC23916_RS09820 | -
3-hydroxyacyl-CoA dehydratase (3-hydroxybutanoyl-CoA) | (S)-3-hydroxybutanoyl-CoA(4-) ⇌ crotonoyl-CoA(4-) + H2O | cytosol | 4.2.1.17 | EC23916_RS23910 or EC23916_RS29450 | -
2-Methylprop-2-enoyl-CoA (2-Methylbut-2-enoyl-CoA) | 2-methylcrotonoyl-CoA(4-) + H2O ⇌ (2S,3S)-3-hydroxy-2-methylbutanoyl-CoA(4-) | cytosol | 4.2.1.17 | EC23916_RS23910 or EC23916_RS29450 | -
3-hydroxyacyl-CoA dehydrogenase (2-Methylacetoacetyl-CoA) | (2S,3S)-3-hydroxy-2-methylbutanoyl-CoA(4-) + NAD+ ⇌ 2-methylacetoacetyl-CoA(4-) + H+ + NADH | cytosol | 1.1.1.35 | ((EC23916_RS23910 or EC23916_RS29450) and unknown gene) or (EC23916_RS29450 or EC23916_RS23910) | -
Fatty-Acid- Coenzyme A Ligase (Tetradecanoate) | ATP + CoA + tetradecanoate (n-C14:0) → AMP + Diphosphate + Tetradecanoyl-CoA (n-C14:0CoA) | cytosol | 6.2.1.3 | WP_001295492.1 or EC23916_RS11680 | -
C160 Fatty Acid Activation | ATP + CoA + Hexadecanoate (n-C16:0) → AMP + Palmitoyl-CoA (n-C16:0CoA) + Diphosphate | cytosol | 6.2.1.3 | WP_001295492.1 or EC23916_RS11680 | -
Fatty-Acid- Coenzyme A Ligase (Hexadecenoate) | ATP + CoA + Hexadecenoate (n-C16:1) ⇌ AMP + Hexadecenoyl-CoA (n-C16:1CoA) + Diphosphate | cytosol | - | WP_001295492.1 or EC23916_RS11680 | -
C180 Fatty Acid Activation | ATP + CoA + octadecanoate (n-C18:0) → AMP + Diphosphate + Stearoyl-CoA (n-C18:0CoA) | cytosol | 6.2.1.3 | EC23916_RS11680 or WP_001295492.1 | -
C181 Fatty Acid Activation | ATP + CoA + octadecenoate (n-C18:1) → AMP + Octadecenoyl-CoA (n-C18:1CoA) + Diphosphate | cytosol | 6.2.1.3 | EC23916_RS11680 or WP_001295492.1 | -
fatty-acid--CoA ligase (ANTEISO15) | ATP + CoA + Fatty acid (Anteiso-C15:0) ⇌ fa4coa,Anteiso-C15:0 CoA Anteisopentadecanoyl-CoA + AMP + Diphosphate | cytosol | 6.2.1.3 | EC23916_RS11680 or WP_001295492.1 | -
fatty-acid--CoA ligase (ANTEISO17) | ATP + CoA + Fatty acid (Anteiso-C17:0) ⇌ fa12coa,Anteiso-C17:0 CoA Anteisoheptadecanoyl-CoA + AMP + Diphosphate | cytosol | 6.2.1.3 | EC23916_RS11680 or WP_001295492.1 | -
fatty-acid--CoA ligase (ISO14) | ATP + CoA + Fatty acid (Iso-C14:0) ⇌ AMP + fa1coa,Iso-C14:0 CoA Isotetradecanoyl-CoA + Diphosphate | cytosol | 6.2.1.3 | WP_001295492.1 or EC23916_RS11680 | -
fatty-acid--CoA ligase (ISO15) | ATP + CoA + Fatty acid (Iso-C15:0) ⇌ AMP + fa3coa,Iso-C15:0 CoA Isopentadecanoyl-CoA + Diphosphate | cytosol | 6.2.1.3 | EC23916_RS11680 or WP_001295492.1 | -
fatty-acid--CoA ligase (ISO16) | ATP + CoA + Fatty acid (iso-C16:0) ⇌ AMP + fa6coa,Iso-C16:0 CoA Isohexadecanoyl-CoA + Diphosphate | cytosol | 6.2.1.3 | EC23916_RS11680 or WP_001295492.1 | -
fatty-acid--CoA ligase (ISO17) | ATP + CoA + Fatty acid (Iso-C17:0) ⇌ AMP + fa11coa, Iso-C17:0 CoA Isoheptadecanoyl-CoA + Diphosphate | cytosol | 6.2.1.3 | EC23916_RS11680 or WP_001295492.1 | -
3-hydroxyacyl-CoA dehydrogenase (acetoacetyl-CoA) | Acetoacetyl-CoA + H+ + NADH ⇌ (S)-3-hydroxybutanoyl-CoA(4-) + NAD+ | cytosol | 1.1.1.35 | ((EC23916_RS29450 or EC23916_RS23910) and unknown gene) or (EC23916_RS29450 or EC23916_RS23910) | -
3-hydroxyacyl-CoA dehydrogenase (3-oxohexanoyl-CoA) | 3-Oxohexanoyl-CoA + H+ + NADH ⇌ (S)-3-Hydroxyhexanoyl-CoA + NAD+ | cytosol | 1.1.1.35 | ((EC23916_RS29450 or EC23916_RS23910) and unknown gene) or (EC23916_RS29450 or EC23916_RS23910) | -
3-hydroxyacyl-CoA dehydrogenase (3-oxooctanoyl-CoA) | 3-Oxooctanoyl-CoA + H+ + NADH ⇌ (S)-3-Hydroxyoctanoyl-CoA + NAD+ | cytosol | 1.1.1.35 | (unknown gene and (EC23916_RS23910 or EC23916_RS29450)) or (EC23916_RS23910 or EC23916_RS29450) | -
3-hydroxyacyl-CoA dehydratase (3-hydroxyoctanoyl-CoA) | (S)-3-Hydroxyoctanoyl-CoA ⇌ H2O + trans-Oct-2-enoyl-CoA | cytosol | 4.2.1.17 | EC23916_RS29450 or EC23916_RS23910 | -
3-hydroxyacyl-CoA dehydrogenase (3-oxodecanoyl-CoA) | 3-Oxodecanoyl-CoA + H+ + NADH ⇌ (S)-3-Hydroxydecanoyl-CoA + NAD+ | cytosol | 1.1.1.35 | ((EC23916_RS23910 or EC23916_RS29450) and unknown gene) or (EC23916_RS23910 or EC23916_RS29450) | -
3-hydroxyacyl-CoA dehydratase (3-hydroxydecanoyl-CoA) | (S)-3-Hydroxydecanoyl-CoA ⇌ trans-Dec-2-enoyl-CoA + H2O | cytosol | 4.2.1.17 | EC23916_RS29450 or EC23916_RS23910 | -
3-hydroxyacyl-CoA dehydrogenase (3-oxododecanoyl-CoA) | 3-Oxododecanoyl-CoA + H+ + NADH ⇌ (S)-3-Hydroxydodecanoyl-CoA + NAD+ | cytosol | 1.1.1.35 | ((EC23916_RS23910 or EC23916_RS29450) and unknown gene) or (EC23916_RS23910 or EC23916_RS29450) | -
3-hydroxyacyl-CoA dehydratase (3-hydroxydodecanoyl-CoA) | (S)-3-Hydroxydodecanoyl-CoA ⇌ trans-Dodec-2-enoyl-CoA + H2O | cytosol | 4.2.1.17 | EC23916_RS23910 or EC23916_RS29450 | -
3-hydroxyacyl-CoA dehydrogenase (3-oxotetradecanoyl-CoA) | 3-Oxotetradecanoyl-CoA + H+ + NADH ⇌ (S)-3-Hydroxytetradecanoyl-CoA + NAD+ | cytosol | 1.1.1.35 | ((EC23916_RS29450 or EC23916_RS23910) and unknown gene) or (EC23916_RS23910 or EC23916_RS29450) | -
3-hydroxyacyl-CoA dehydratase (3-hydroxytetradecanoyl-CoA) | (S)-3-Hydroxytetradecanoyl-CoA ⇌ H2O + trans-Tetradec-2-enoyl-CoA | cytosol | 4.2.1.17 | EC23916_RS23910 or EC23916_RS29450 | -
3-hydroxyacyl-CoA dehydrogenase (3-oxohexadecanoyl-CoA) | 3-oxopalmitoyl-CoA(4-) + H+ + NADH ⇌ (S)-3-Hydroxyhexadecanoyl-CoA + NAD+ | cytosol | 1.1.1.35 | ((EC23916_RS29450 or EC23916_RS23910) and unknown gene) or (EC23916_RS29450 or EC23916_RS23910) | -
3-hydroxyacyl-CoA dehydratase (3-hydroxyhexadecanoyl-CoA) | (S)-3-Hydroxyhexadecanoyl-CoA ⇌ H2O + trans-Hexadec-2-enoyl-CoA | cytosol | 4.2.1.17 | EC23916_RS29450 or EC23916_RS23910 | -
3-hydroxyadipyl-CoA dehydrogenase (NADH) | (3S)-3-Hydroxyadipyl-CoA + NAD+ → H+ + NADH + 3-Oxoadipyl-CoA | cytosol | 1.1.1.35 | (unknown gene and (EC23916_RS29450 or EC23916_RS23910)) or (EC23916_RS23910 or EC23916_RS29450) | -
beta-ketoacyl-ACP synthase | Acetyl-ACP + H+ + Malonyl-[acyl-carrier protein] → acyl carrier protein + Acetoacetyl-ACP + CO2 | cytosol | 2.3.1.41 | (EC23916_RS01080 and EC23916_RS01100) or EC23916_RS23995 | -
3-oxoacyl-[acyl-carrier-protein] reductase (n-C4:0) | Acetoacetyl-ACP + H+ + NADPH ⇌ (3R)-3-Hydroxyacyl-[acyl-carrier protein] + NADP+ | cytosol | 1.1.1.100 | EC23916_RS01090 or EC23916_RS09830 | -
3-hydroxyacyl-[acyl-carrier-protein] dehydratase (n-C4:0) | (3R)-3-Hydroxyacyl-[acyl-carrier protein] → But-2-enoyl-[acyl-carrier protein] + H2O | cytosol | 4.2.1.59 | - | -
enoyl-[acyl-carrier-protein] reductase (NADH) (n-C4:0) | But-2-enoyl-[acyl-carrier protein] + H+ + NADH → Butyryl-ACP (n-C4:0ACP) + NAD+ | cytosol | 1.3.1.9 | EC23916_RS18765 | -
3-oxoacyl-[acyl-carrier-protein] synthase (n-C6:0) | Butyryl-ACP (n-C4:0ACP) + H+ + Malonyl-[acyl-carrier protein] → 3-Oxohexanoyl-[acyl-carrier protein] + acyl carrier protein + CO2 | cytosol | 2.3.1.41 | (EC23916_RS01100 and EC23916_RS01080) or EC23916_RS23995 | -
3-oxoacyl-[acyl-carrier-protein] reductase (n-C6:0) | 3-Oxohexanoyl-[acyl-carrier protein] + H+ + NADPH ⇌ (R)-3-Hydroxyhexanoyl-[acyl-carrier protein] + NADP+ | cytosol | 1.1.1.100 | EC23916_RS09830 or EC23916_RS01090 | -
3-hydroxyacyl-[acyl-carrier-protein] dehydratase (n-C6:0) | (R)-3-Hydroxyhexanoyl-[acyl-carrier protein] → H2O + trans-Hex-2-enoyl-[acyl-carrier protein] | cytosol | 4.2.1.59 | - | -
enoyl-[acyl-carrier-protein] reductase (NADH) (n-C6:0) | H+ + NADH + trans-Hex-2-enoyl-[acyl-carrier protein] → Hexanoyl-ACP (n-C6:0ACP) + NAD+ | cytosol | 1.3.1.9 | EC23916_RS18765 | -
3-oxoacyl-[acyl-carrier-protein] synthase (n-C8:0) | H+ + Hexanoyl-ACP (n-C6:0ACP) + Malonyl-[acyl-carrier protein] → 3-Oxooctanoyl-[acyl-carrier protein] + acyl carrier protein + CO2 | cytosol | 2.3.1.41 | (EC23916_RS01100 and EC23916_RS01080) or EC23916_RS23995 | -
3-oxoacyl-[acyl-carrier-protein] reductase (n-C8:0) | 3-Oxooctanoyl-[acyl-carrier protein] + H+ + NADPH ⇌ (R)-3-Hydroxyoctanoyl-[acyl-carrier protein] + NADP+ | cytosol | 1.1.1.100 | EC23916_RS01090 or EC23916_RS09830 | -
3-hydroxyacyl-[acyl-carrier-protein] dehydratase (n-C8:0) | (R)-3-Hydroxyoctanoyl-[acyl-carrier protein] → H2O + trans-Oct-2-enoyl-[acyl-carrier protein] | cytosol | 4.2.1.59 | - | -
enoyl-[acyl-carrier-protein] reductase (NADH) (n-C8:0) | H+ + NADH + trans-Oct-2-enoyl-[acyl-carrier protein] → NAD+ + Octanoyl-ACP (n-C8:0ACP) | cytosol | 1.3.1.9 | EC23916_RS18765 | -
3-oxoacyl-[acyl-carrier-protein] synthase (n-C10:0) | H+ + Malonyl-[acyl-carrier protein] + Octanoyl-ACP (n-C8:0ACP) → 3-Oxodecanoyl-[acyl-carrier protein] + acyl carrier protein + CO2 | cytosol | 2.3.1.41 | (EC23916_RS01080 and EC23916_RS01100) or EC23916_RS23995 | -
3-oxoacyl-[acyl-carrier-protein] reductase (n-C10:0) | 3-Oxodecanoyl-[acyl-carrier protein] + H+ + NADPH ⇌ (R)-3-Hydroxydecanoyl-[acyl-carrier protein] + NADP+ | cytosol | 1.1.1.100 | EC23916_RS09830 or EC23916_RS01090 | -
3-hydroxyacyl-[acyl-carrier-protein] dehydratase (n-C10:0) | (R)-3-Hydroxydecanoyl-[acyl-carrier protein] → H2O + trans-Dec-2-enoyl-[acyl-carrier protein] | cytosol | 4.2.1.59 | - | -
enoyl-[acyl-carrier-protein] reductase (NADH) (n-C10:0) | H+ + NADH + trans-Dec-2-enoyl-[acyl-carrier protein] → Decanoyl-ACP (n-C10:0ACP) + NAD+ | cytosol | 1.3.1.9 | EC23916_RS18765 | -
3-oxoacyl-[acyl-carrier-protein] synthase (n-C12:0) | Decanoyl-ACP (n-C10:0ACP) + H+ + Malonyl-[acyl-carrier protein] → 3-Oxododecanoyl-[acyl-carrier protein] + acyl carrier protein + CO2 | cytosol | 2.3.1.41 | (EC23916_RS01100 and EC23916_RS01080) or EC23916_RS23995 | -
3-oxoacyl-[acyl-carrier-protein] reductase (n-C12:0) | 3-Oxododecanoyl-[acyl-carrier protein] + H+ + NADPH ⇌ (R)-3-Hydroxydodecanoyl-[acyl-carrier protein] + NADP+ | cytosol | 1.1.1.100 | EC23916_RS01090 or EC23916_RS09830 | -
3-hydroxyacyl-[acyl-carrier-protein] dehydratase (n-C12:0) | (R)-3-Hydroxydodecanoyl-[acyl-carrier protein] → H2O + trans-Dodec-2-enoyl-[acyl-carrier protein] | cytosol | 4.2.1.59 | - | -
enoyl-[acyl-carrier-protein] reductase (NADH) (n-C12:0) | H+ + NADH + trans-Dodec-2-enoyl-[acyl-carrier protein] → Dodecanoyl-ACP (n-C12:0ACP) + NAD+ | cytosol | 1.3.1.9 | EC23916_RS18765 | -
3-oxoacyl-[acyl-carrier-protein] synthase (n-C14:0) | Dodecanoyl-ACP (n-C12:0ACP) + H+ + Malonyl-[acyl-carrier protein] → 3-Oxotetradecanoyl-[acyl-carrier protein] + acyl carrier protein + CO2 | cytosol | 2.3.1.41 | (EC23916_RS01100 and EC23916_RS01080) or EC23916_RS23995 | -
3-oxoacyl-[acyl-carrier-protein] reductase (n-C14:0) | 3-Oxotetradecanoyl-[acyl-carrier protein] + H+ + NADPH ⇌ (R)-3-Hydroxytetradecanoyl-[acyl-carrier protein] + NADP+ | cytosol | 1.1.1.100 | EC23916_RS01090 or EC23916_RS09830 | -
3-hydroxyacyl-[acyl-carrier-protein] dehydratase (n-C14:0) | (R)-3-Hydroxytetradecanoyl-[acyl-carrier protein] → H2O + trans-Tetradec-2-enoyl-[acyl-carrier protein] | cytosol | 4.2.1.59 | - | -
enoyl-[acyl-carrier-protein] reductase (NADH) (n-C14:0) | H+ + NADH + trans-Tetradec-2-enoyl-[acyl-carrier protein] → Myristoyl-ACP (n-C14:0ACP) + NAD+ | cytosol | 1.3.1.9 | EC23916_RS18765 | -
3-oxoacyl-[acyl-carrier-protein] synthase (n-C16:0) | H+ + Malonyl-[acyl-carrier protein] + Myristoyl-ACP (n-C14:0ACP) → 3-Oxohexadecanoyl-[acyl-carrier protein] + acyl carrier protein + CO2 | cytosol | 2.3.1.41 | (EC23916_RS01100 and EC23916_RS01080) or EC23916_RS23995 | -
3-oxoacyl-[acyl-carrier-protein] reductase (n-C16:0) | 3-Oxohexadecanoyl-[acyl-carrier protein] + H+ + NADPH ⇌ R-3-hydroxypalmitoyl-[acyl-carrier protein] + NADP+ | cytosol | 1.1.1.100 | EC23916_RS01090 or EC23916_RS09830 | -
3-hydroxyacyl-[acyl-carrier-protein] dehydratase (n-C16:0) | R-3-hydroxypalmitoyl-[acyl-carrier protein] → H2O + trans-Hexadec-2-enoyl-[acyl-carrier protein] | cytosol | 4.2.1.59 | - | -
enoyl-[acyl-carrier-protein] reductase (NADH) (n-C16:0) | H+ + NADH + trans-Hexadec-2-enoyl-[acyl-carrier protein] → NAD+ + Palmitoyl-ACP (n-C16:0ACP) | cytosol | 1.3.1.9 | EC23916_RS18765 | -
3-oxoacyl-[acyl-carrier-protein] synthase (n-C18:0) | H+ + Malonyl-[acyl-carrier protein] + Palmitoyl-ACP (n-C16:0ACP) → 3-Oxooctadecanoyl-[acyl-carrier protein] + acyl carrier protein + CO2 | cytosol | 2.3.1.41 | EC23916_RS01080 and EC23916_RS01100 | -
3-oxoacyl-[acyl-carrier-protein] reductase (n-C18:0) | 3-Oxooctadecanoyl-[acyl-carrier protein] + H+ + NADPH ⇌ (R)-3-Hydroxyoctadecanoyl-[acyl-carrier protein] + NADP+ | cytosol | 1.1.1.100 | EC23916_RS01090 or EC23916_RS09830 | -
3-hydroxyacyl-[acyl-carrier-protein] dehydratase (n-C18:0) | (R)-3-Hydroxyoctadecanoyl-[acyl-carrier protein] → H2O + trans-octadec-2-enoyl-[acyl-carrier protein] | cytosol | 4.2.1.59 | - | -
enoyl-[acyl-carrier-protein] reductase (NADH) (n-C18:0) | H+ + NADH + trans-octadec-2-enoyl-[acyl-carrier protein] → NAD+ + Octadecanoyl-ACP (n-C18:0ACP) | cytosol | 1.3.1.9 | EC23916_RS18765 | -
Palmitoyl Coenzyme A Hydrolase | docosanoylcoa + H2O ⇌ CoA + Behenic acid + H+ | cytosol | - | EC23916_RS03145 or EC23916_RS07190 | -
Palmitoyl Coenzyme A Hydrolase | H2O + tetracosanoyl-CoA (n-C24:0CoA) ⇌ CoA + H+ + lignocerate | cytosol | 3.1.2.2 | EC23916_RS03145 or EC23916_RS07190 | -
RE3237 | H2O + nervonyl coenzyme A ⇌ CoA + H+ + nervonate | cytosol | - | EC23916_RS03145 or EC23916_RS07190 | -
RE3238 | 11-cis-eicosenoyl-CoA + H2O ⇌ Eicosenoic acid + CoA + H+ | cytosol | - | EC23916_RS03145 or EC23916_RS07190 | -
RE3239 | cis-13-docosenoyl-CoA + H2O ⇌ CoA + docosenoic acid (C22:1) + H+ | cytosol | - | EC23916_RS07190 or EC23916_RS03145 | -

Genes: EC23916_RS09830, EC23916_RS01090, EC23916_RS01080, EC23916_RS01100, EC23916_RS23995, EC23916_RS18765, EC23916_RS23910, EC23916_RS29450, EC23916_RS09820, WP_001295492.1, EC23916_RS11680, EC23916_RS03145, EC23916_RS07190

Subsystem: Fatty acid synthesis